One subsystem of EMBL GEMs Parvimonas micra KCOM 1535 ChDC B708, a genome-scale metabolic model of Parvimonas micra KCOM 1535 ChDC B708: 101 reactions and 11 genes.
The model file names no subsystems; reactions are grouped by the subsystem or pathway that their identifiers have in BiGG, VMH, KEGG or MetaCyc, so a group may be only a fragment of its pathway.

1. 2-acyl-glycerophospho-ethanolamine acyltransferase (n-C16:0), EC 2.3.1.40
   2-Acyl-sn-glycero-3-phosphoethanolamine (n-C16:0) + ATP + Hexadecanoate (n-C16:0) → AMP + Phosphatidylethanolamine (dihexadecanoyl, n-C16:0) + Diphosphate  (cytosol)

2. Acyl-(acyl carrier protein):phosphate acyltransferase (C12:0)
   Dodecanoyl-ACP (n-C12:0ACP) + H+ + Phosphate → Acyl carrier protein + Dodecanoly-phosphate (n-C12:0)  (cytosol)
   Genes: WP_051346935.1

3. Acyl-phosphate:glycerol-3-phosphate acyltransferase (C12:0)
   Dodecanoly-phosphate (n-C12:0) + Glycerol 3-phosphate → 1-dodecanoyl-sn-glycerol 3-phosphate + H+ + Phosphate  (cytosol)
   Genes: plsY [WP_004832211_1]

4. 1-tetradecanoyl-sn-glycerol 3-phosphate O-acyltransferase (n-C12:0), EC 2.3.1.51
   1-dodecanoyl-sn-glycerol 3-phosphate + Dodecanoyl-ACP (n-C12:0ACP) → Acyl carrier protein + 1,2-didodecanoyl-sn-glycerol 3-phosphate  (cytosol)

5. CDP-diacylglycerol synthetase (n-C12:0), EC 2.7.7.41
   CTP + H+ + 1,2-didodecanoyl-sn-glycerol 3-phosphate → CDP-1,2-didodecanoylglycerol + Diphosphate  (cytosol)
   Genes: WP_041953865.1

6. Phosphatidylglycerol synthase (n-C12:0), EC 2.7.8.5
   CDP-1,2-didodecanoylglycerol + Glycerol 3-phosphate → CMP + H+ + Phosphatidylglycerophosphate (didodecanoyl, n-C12:0)  (cytosol)
   Genes: pgsA [WP_004833363_1]

7. Phosphatidylglycerol phosphate phosphatase (n-C14:0), EC 3.1.3.27
   H2O + Phosphatidylglycerophosphate (didodecanoyl, n-C12:0) → Phosphatidylglycerol (didodecanoyl, n-C12:0) + Phosphate  (cytosol)

8. Acyl-(acyl carrier protein):phosphate acyltransferase (C14:0)
   H+ + Myristoyl-ACP (n-C14:0ACP) + Phosphate → Acyl carrier protein + Tetradecanoyl-phosphate (n-C14:0)  (cytosol)
   Genes: WP_051346935.1

9. Acyl-phosphate:glycerol-3-phosphate acyltransferase (C14:0)
   Glycerol 3-phosphate + Tetradecanoyl-phosphate (n-C14:0) → 1-tetradecanoyl-sn-glycerol 3-phosphate + H+ + Phosphate  (cytosol)
   Genes: plsY [WP_004832211_1]

10. 1-tetradecanoyl-sn-glycerol 3-phosphate O-acyltransferase (n-C14:0), EC 2.3.1.51
   1-tetradecanoyl-sn-glycerol 3-phosphate + Myristoyl-ACP (n-C14:0ACP) → Acyl carrier protein + 1,2-ditetradecanoyl-sn-glycerol 3-phosphate  (cytosol)

11. CDP-diacylglycerol synthetase (n-C14:0), EC 2.7.7.41
   CTP + H+ + 1,2-ditetradecanoyl-sn-glycerol 3-phosphate → CDP-1,2-ditetradecanoylglycerol + Diphosphate  (cytosol)
   Genes: WP_041953865.1

12. Phosphatidylglycerol synthase (n-C14:0)
   CDP-1,2-ditetradecanoylglycerol + Glycerol 3-phosphate → CMP + H+ + Phosphatidylglycerophosphate (ditetradecanoyl, n-C14:0)  (cytosol)
   Genes: pgsA [WP_004833363_1]

13. Phosphatidylglycerol phosphate phosphatase (n-C14:0)
   H2O + Phosphatidylglycerophosphate (ditetradecanoyl, n-C14:0) → Phosphatidylglycerol (ditetradecanoyl, n-C14:0) + Phosphate  (cytosol)

14. Acyl-(acyl carrier protein):phosphate acyltransferase (C14:1)
   H+ + Phosphate + Cis-tetradec-7-enoyl-[acyl-carrier protein] (n-C14:1) → Acyl carrier protein + Tetradecanoyl-phosphate (n-C14:1)  (cytosol)
   Genes: WP_051346935.1

15. Acylphosphatase (C14:1)
   H2O + Tetradecanoyl-phosphate (n-C14:1) → 2 H+ + Phosphate + Tetradecenoate (n-C14:1)  (cytosol)

16. 2-acyl-glycerophospho-ethanolamine acyltransferase (n-C14:1)
   2-Acyl-sn-glycero-3-phosphoethanolamine (n-C14:1) + ATP + Tetradecenoate (n-C14:1) → AMP + Phosphatidylethanolamine (ditetradec-7-enoyl, n-C14:1) + Diphosphate  (cytosol)

17. Acyl-(acyl carrier protein):phosphate acyltransferase (C16:0)
   H+ + Palmitoyl-ACP (n-C16:0ACP) + Phosphate → Acyl carrier protein + Hexadecanoyl-phosphate (n-C16:0)  (cytosol)
   Genes: WP_051346935.1

18. Acyl-phosphate:glycerol-3-phosphate acyltransferase (C16:0)
   Glycerol 3-phosphate + Hexadecanoyl-phosphate (n-C16:0) → 1-hexadecanoyl-sn-glycerol 3-phosphate + H+ + Phosphate  (cytosol)
   Genes: plsY [WP_004832211_1]

19. 1-hexadecanoyl-sn-glycerol 3-phosphate O-acyltransferase (n-C16:0), EC 2.3.1.51
   1-hexadecanoyl-sn-glycerol 3-phosphate + Palmitoyl-ACP (n-C16:0ACP) → Acyl carrier protein + 1,2-dihexadecanoyl-sn-glycerol 3-phosphate  (cytosol)
   Genes: WP_041954058.1

20. CDP-diacylglycerol synthetase (n-C16:0), EC 2.7.7.41
   CTP + H+ + 1,2-dihexadecanoyl-sn-glycerol 3-phosphate → CDP-1,2-dihexadecanoylglycerol + Diphosphate  (cytosol)
   Genes: WP_041953865.1

21. Phosphatidylglycerol synthase (n-C16:0), EC 2.7.8.5
   CDP-1,2-dihexadecanoylglycerol + Glycerol 3-phosphate → CMP + H+ + Phosphatidylglycerophosphate (dihexadecanoyl, n-C16:0)  (cytosol)
   Genes: pgsA [WP_004833363_1]

22. Phosphatidylglycerol phosphate phosphatase (n-C16:0), EC 3.1.3.27
   H2O + Phosphatidylglycerophosphate (dihexadecanoyl, n-C16:0) → Phosphatidylglycerol (dihexadecanoyl, n-C16:0) + Phosphate  (cytosol)

23. Acyl-(acyl carrier protein):phosphate acyltransferase (C16:1)
   H+ + Cis-hexadec-9-enoyl-[acyl-carrier protein] (n-C16:1) + Phosphate → Acyl carrier protein + Hexadecanoyl-phosphate (n-C16:1)  (cytosol)
   Genes: WP_051346935.1

24. Acylphosphatase (C16:1)
   H2O + Hexadecanoyl-phosphate (n-C16:1) → 2 H+ + Hexadecenoate (n-C16:1) + Phosphate  (cytosol)

25. 2-acyl-glycerophospho-ethanolamine acyltransferase (n-C16:1)
   2-Acyl-sn-glycero-3-phosphoethanolamine (n-C16:1) + ATP + Hexadecenoate (n-C16:1) → AMP + Phosphatidylethanolamine (dihexadec-9enoyl, n-C16:1) + Diphosphate  (cytosol)

26. Acyl-(acyl carrier protein):phosphate acyltransferase (C18:0)
   H+ + Octadecanoyl-ACP (n-C18:0ACP) + Phosphate → Acyl carrier protein + Octadecanoyl-phosphate (n-C18:0)  (cytosol)
   Genes: WP_051346935.1

27. Acyl-phosphate:glycerol-3-phosphate acyltransferase (C18:0)
   Glycerol 3-phosphate + Octadecanoyl-phosphate (n-C18:0) → 1-octadecanoyl-sn-glycerol 3-phosphate + H+ + Phosphate  (cytosol)
   Genes: plsY [WP_004832211_1]

28. 1-octadecanoyl-sn-glycerol 3-phosphate O-acyltransferase (n-C18:0), EC 2.3.1.51
   1-octadecanoyl-sn-glycerol 3-phosphate + Octadecanoyl-ACP (n-C18:0ACP) → Acyl carrier protein + 1,2-dioctadecanoyl-sn-glycerol 3-phosphate  (cytosol)

29. CDP-diacylglycerol synthetase (n-C18:0), EC 2.7.7.41
   CTP + H+ + 1,2-dioctadecanoyl-sn-glycerol 3-phosphate → CDP-1,2-dioctadecanoylglycerol + Diphosphate  (cytosol)
   Genes: WP_041953865.1

30. Phosphatidylserine syntase (n-C18:0), EC 2.7.8.8
   CDP-1,2-dioctadecanoylglycerol + L-Serine → CMP + H+ + Phosphatidylserine (dioctadecanoyl, n-C18:0)  (cytosol)

31. Phosphatidylserine decarboxylase (n-C18:0), EC 4.1.1.65
   H+ + Phosphatidylserine (dioctadecanoyl, n-C18:0) → CO2 + Phosphatidylethanolamine (dioctadecanoyl, n-C18:0)  (cytosol)

32. Phosphatidate phosphatase (n-C18:0)
   H2O + 1,2-dioctadecanoyl-sn-glycerol 3-phosphate → 1,2-Diacyl-sn-glycerol (dioctadecanoyl, n-C18:0) + Phosphate  (cytosol)

33. Diacylglycerol kinase (n-C18:0)
   1,2-Diacyl-sn-glycerol (dioctadecanoyl, n-C18:0) + ATP → ADP + H+ + 1,2-dioctadecanoyl-sn-glycerol 3-phosphate  (cytosol)
   Genes: EL196_RS08005 [WP_004833411_1]

34. Acyl-(acyl carrier protein):phosphate acyltransferase (C18:1)
   H+ + Cis-octadec-11-enoyl-[acyl-carrier protein] (n-C18:1) + Phosphate → Acyl carrier protein + Octadecanoyl-phosphate (n-C18:1)  (cytosol)
   Genes: WP_051346935.1

35. Acyl-phosphate:glycerol-3-phosphate acyltransferase (C18:1)
   Glycerol 3-phosphate + Octadecanoyl-phosphate (n-C18:1) → 1-octadec-11-enoyl-sn-glycerol 3-phosphate + H+ + Phosphate  (cytosol)
   Genes: plsY [WP_004832211_1]

36. 1-octadec-7-enoyl-sn-glycerol 3-phosphate O-acyltransferase (n-C18:1), EC 2.3.1.51
   1-octadec-11-enoyl-sn-glycerol 3-phosphate + Cis-octadec-11-enoyl-[acyl-carrier protein] (n-C18:1) → Acyl carrier protein + 1,2-dioctadec-11-enoyl-sn-glycerol 3-phosphate  (cytosol)

37. CDP-diacylglycerol synthetase (n-C18:1), EC 2.7.7.41
   CTP + H+ + 1,2-dioctadec-11-enoyl-sn-glycerol 3-phosphate → CDP-1,2-dioctadec-11-enoylglycerol + Diphosphate  (cytosol)
   Genes: WP_041953865.1

38. Phosphatidylglycerol synthase (n-C18:1), EC 2.7.8.5
   CDP-1,2-dioctadec-11-enoylglycerol + Glycerol 3-phosphate → CMP + H+ + Phosphatidylglycerophosphate (dioctadec-11-enoyl, n-C18:1)  (cytosol)
   Genes: pgsA [WP_004833363_1]

39. Phosphatidylglycerol phosphate phosphatase (n-C18:1), EC 3.1.3.27
   H2O + Phosphatidylglycerophosphate (dioctadec-11-enoyl, n-C18:1) → Phosphatidylglycerol (dioctadec-11-enoyl, n-C18:1) + Phosphate  (cytosol)

40. Phosphatidylserine syntase (n-C18:1), EC 2.7.8.8
   CDP-1,2-dioctadec-11-enoylglycerol + L-Serine → CMP + H+ + Phosphatidylserine (dioctadec-11-enoyl, n-C18:1)  (cytosol)

41. Phosphatidylserine decarboxylase (n-C18:1), EC 4.1.1.65
   H+ + Phosphatidylserine (dioctadec-11-enoyl, n-C18:1) → CO2 + Phosphatidylethanolamine (dioctadec-11-enoyl, n-C18:1)  (cytosol)

42. Phosphatidate phosphatase (n-C18:1)
   H2O + 1,2-dioctadec-11-enoyl-sn-glycerol 3-phosphate → 1,2-Diacyl-sn-glycerol (dioctadec-11-enoyl, n-C18:1) + Phosphate  (cytosol)

43. Diacylglycerol kinase (n-C18:1)
   1,2-Diacyl-sn-glycerol (dioctadec-11-enoyl, n-C18:1) + ATP → ADP + H+ + 1,2-dioctadec-11-enoyl-sn-glycerol 3-phosphate  (cytosol)
   Genes: EL196_RS08005 [WP_004833411_1]

44. Diacylglycerol kinase (n-C12:0)
   1,2-Diacyl-sn-glycerol (didodecanoyl, n-C12:0) + ATP → ADP + H+ + 1,2-didodecanoyl-sn-glycerol 3-phosphate  (cytosol)
   Genes: EL196_RS08005 [WP_004833411_1]

45. Diacylglycerol kinase (n-C14:0)
   1,2-Diacyl-sn-glycerol (ditetradecanoyl, n-C14:0) + ATP → ADP + H+ + 1,2-ditetradecanoyl-sn-glycerol 3-phosphate  (cytosol)
   Genes: EL196_RS08005 [WP_004833411_1]

46. Diacylglycerol kinase (n-C16:0), EC 2.7.1.107
   1,2-Diacyl-sn-glycerol (dihexadecanoyl, n-C16:0) + ATP → ADP + H+ + 1,2-dihexadecanoyl-sn-glycerol 3-phosphate  (cytosol)
   Genes: EL196_RS08005 [WP_004833411_1]

47. Diacylglycerol kinase (n-C16:1)
   1,2-Diacyl-sn-glycerol (dihexadec-9-enoyl, n-C16:1) + ATP → ADP + H+ + 1,2-dihexadec-9-enoyl-sn-glycerol 3-phosphate  (cytosol)
   Genes: EL196_RS08005 [WP_004833411_1]

48. CDP-diacylglycerol synthetase (n-C16:1), EC 2.7.7.41
   CTP + H+ + 1,2-dihexadec-9-enoyl-sn-glycerol 3-phosphate → CDP-1,2-dihexadec-9-enoylglycerol + Diphosphate  (cytosol)
   Genes: WP_041953865.1

49. Phosphatidylglycerol synthase (n-C16:1), EC 2.7.8.5
   CDP-1,2-dihexadec-9-enoylglycerol + Glycerol 3-phosphate → CMP + H+ + Phosphatidylglycerophosphate (dihexadec-9-enoyl, n-C16:1)  (cytosol)
   Genes: pgsA [WP_004833363_1]

50. Phosphatidylglycerol phosphate phosphatase (n-C16:1), EC 3.1.3.27
   H2O + Phosphatidylglycerophosphate (dihexadec-9-enoyl, n-C16:1) → Phosphatidylglycerol (dihexadec-9-enoyl, n-C16:1) + Phosphate  (cytosol)

51. Lysophospholipase L2 (2-acylglycerophosphotidate, n-C12:0), EC 3.1.1.5
   2-dodecanoyl-sn-glycerol 3-phosphate + H2O → Dodecanoate (n-C12:0) + Glycerol 3-phosphate + 2 H+  (cytosol)

52. 2-acyl-glycerophospho-ethanolamine acyltransferase (n-C12:0)
   2-Acyl-sn-glycero-3-phosphoethanolamine (n-C12:0) + ATP + Dodecanoate (n-C12:0) → AMP + Phosphatidylethanolamine (didodecanoyl, n-C12:0) + Diphosphate  (cytosol)

53. Glycerol-3-phosphate acyltransferase (C12:0), EC 2.3.1.15
   Dodecanoyl-ACP (n-C12:0ACP) + Glycerol 3-phosphate → 1-dodecanoyl-sn-glycerol 3-phosphate + Acyl carrier protein  (cytosol)
   Genes: WP_051346935.1

54. Glycerol-3-phosphate acyltransferase (C14:0), EC 2.3.1.15
   Glycerol 3-phosphate + Myristoyl-ACP (n-C14:0ACP) → 1-tetradecanoyl-sn-glycerol 3-phosphate + Acyl carrier protein  (cytosol)
   Genes: WP_051346935.1

55. Glycerol-3-phosphate acyltransferase (C16:0), EC 2.3.1.15
   Glycerol 3-phosphate + Palmitoyl-ACP (n-C16:0ACP) → 1-hexadecanoyl-sn-glycerol 3-phosphate + Acyl carrier protein  (cytosol)
   Genes: WP_051346935.1

56. Glycerol-3-phosphate acyltransferase (C16:1), EC 2.3.1.15
   Glycerol 3-phosphate + Cis-hexadec-9-enoyl-[acyl-carrier protein] (n-C16:1) → 1-hexadec-9-enoyl-sn-glycerol 3-phosphate + Acyl carrier protein  (cytosol)
   Genes: WP_051346935.1

57. 1-hexadec-7-enoyl-sn-glycerol 3-phosphate O-acyltransferase (n-C16:1), EC 2.3.1.51
   1-hexadec-9-enoyl-sn-glycerol 3-phosphate + Cis-hexadec-9-enoyl-[acyl-carrier protein] (n-C16:1) → Acyl carrier protein + 1,2-dihexadec-9-enoyl-sn-glycerol 3-phosphate  (cytosol)

58. Glycerol-3-phosphate acyltransferase (C18:0), EC 2.3.1.15
   Glycerol 3-phosphate + Octadecanoyl-ACP (n-C18:0ACP) → 1-octadecanoyl-sn-glycerol 3-phosphate + Acyl carrier protein  (cytosol)
   Genes: WP_051346935.1

59. Glycerol-3-phosphate acyltransferase (C18:1), EC 2.3.1.15
   Glycerol 3-phosphate + Cis-octadec-11-enoyl-[acyl-carrier protein] (n-C18:1) → 1-octadec-11-enoyl-sn-glycerol 3-phosphate + Acyl carrier protein  (cytosol)
   Genes: WP_051346935.1

60. Glycerol-3-phosphate dehydrogenase (NAD), EC 1.1.1.94
   Glycerol 3-phosphate + NAD+ ⇌ Dihydroxyacetone phosphate + H+ + NADH  (cytosol)
   Genes: WP_041953221.1 or WP_041953856.1

61. Lysophospholipase L2 (2-acylglycerophosphotidate, n-C14:0), EC 3.1.1.5
   2-tetradecanoyl-sn-glycerol 3-phosphate + H2O → Glycerol 3-phosphate + 2 H+ + Tetradecanoate (n-C14:0)  (cytosol)

62. 2-acyl-glycerophospho-ethanolamine acyltransferase (n-C14:0)
   2-Acyl-sn-glycero-3-phosphoethanolamine (n-C14:0) + ATP + Tetradecanoate (n-C14:0) → AMP + Phosphatidylethanolamine (ditetradecanoyl, n-C14:0) + Diphosphate  (cytosol)

63. Lysophospholipase L2 (2-acylglycerophosphotidate, n-C16:1)
   2-hexadec-9-enoyl-sn-glycerol 3-phosphate + H2O → Glycerol 3-phosphate + 2 H+ + Hexadecenoate (n-C16:1)  (cytosol)

64. Lysophospholipase L2 (2-acylglycerophosphotidate, n-C18:0), EC 3.1.1.5
   2-octadecanoyl-sn-glycerol 3-phosphate + H2O → Glycerol 3-phosphate + 2 H+ + Octadecanoate (n-C18:0)  (cytosol)

65. Lysophospholipase L2 (2-acylglycerophosphotidate, n-C18:1)
   2-octadec-11-enoyl-sn-glycerol 3-phosphate + H2O → Glycerol 3-phosphate + 2 H+ + Octadecenoate (n-C18:1)  (cytosol)

66. Lysophospholipase L2 (2-acylglycerophosphoethanolamine, n-C18:0), EC 3.1.1.5
   2-Acyl-sn-glycero-3-phosphoethanolamine (n-C18:0) + H2O → Sn-Glycero-3-phosphoethanolamine + H+ + Octadecanoate (n-C18:0)  (cytosol)

67. Glycerophosphodiester phosphodiesterase (Glycerophosphoethanolamine), EC 3.1.4.46
   Sn-Glycero-3-phosphoethanolamine + H2O → Ethanolamine + Glycerol 3-phosphate + H+  (cytosol)
   Genes: WP_041953247.1 or WP_041953808.1 or WP_041954340.1

68. Lysophospholipase L2 (2-acylglycerophosphoethanolamine, n-C18:1)
   2-Acyl-sn-glycero-3-phosphoethanolamine (n-C18:1) + H2O → Sn-Glycero-3-phosphoethanolamine + H+ + Octadecenoate (n-C18:1)  (cytosol)

69. Phosphatidylglycerol phosphate phosphatase (periplasm, n-C14:0), EC 3.1.3.27
   H2O + Phosphatidylglycerophosphate (didodecanoyl, n-C12:0) → Phosphatidylglycerol (didodecanoyl, n-C12:0) + Phosphate  (periplasm)

70. Cardiolipin synthase (periplasmic, n-C12:0)
   2 Phosphatidylglycerol (didodecanoyl, n-C12:0) ⇌ Cardiolipin (tetradodecanoyl, n-C12:0) + Glycerol  (periplasm)

71. Cardiolipin hydrolase (periplasm, n-C12:0)
   Cardiolipin (tetradodecanoyl, n-C12:0) + H2O → H+ + 1,2-didodecanoyl-sn-glycerol 3-phosphate + Phosphatidylglycerol (didodecanoyl, n-C12:0)  (periplasm)

72. Phosphatidate phosphatase (periplasmic, n-C12:0)
   H2O + 1,2-didodecanoyl-sn-glycerol 3-phosphate → 1,2-Diacyl-sn-glycerol (didodecanoyl, n-C12:0) + Phosphate  (periplasm)

73. Phospholipase A1 (phosphatidate, n-C12:0) (periplasm), EC 3.1.1.32
   H2O + 1,2-didodecanoyl-sn-glycerol 3-phosphate → 2-dodecanoyl-sn-glycerol 3-phosphate + Dodecanoate (n-C12:0)  (periplasm)

74. Cardiolipin synthase (periplasmic, n-C14:0)
   2 Phosphatidylglycerol (ditetradecanoyl, n-C14:0) ⇌ Cardiolipin (tetratetradecanoyl, n-C14:0) + Glycerol  (periplasm)

75. Cardiolipin hydrolase (periplasm, n-C14:0)
   Cardiolipin (tetratetradecanoyl, n-C14:0) + H2O → H+ + 1,2-ditetradecanoyl-sn-glycerol 3-phosphate + Phosphatidylglycerol (ditetradecanoyl, n-C14:0)  (periplasm)

76. Phosphatidate phosphatase (periplasmic, n-C14:0)
   H2O + 1,2-ditetradecanoyl-sn-glycerol 3-phosphate → 1,2-Diacyl-sn-glycerol (ditetradecanoyl, n-C14:0) + Phosphate  (periplasm)

77. Phospholipase A1 (phosphatidate, n-C14:0) (periplasm), EC 3.1.1.32
   H2O + 1,2-ditetradecanoyl-sn-glycerol 3-phosphate → 2-tetradecanoyl-sn-glycerol 3-phosphate + Tetradecanoate (n-C14:0)  (periplasm)

78. Cardiolipin synthase (periplasmic, n-C16:0)
   2 Phosphatidylglycerol (dihexadecanoyl, n-C16:0) ⇌ Cardiolipin (tetrahexadecanoyl, n-C16:0) + Glycerol  (periplasm)

79. Cardiolipin hydrolase (periplasm, n-C16:0)
   Cardiolipin (tetrahexadecanoyl, n-C16:0) + H2O → H+ + 1,2-dihexadecanoyl-sn-glycerol 3-phosphate + Phosphatidylglycerol (dihexadecanoyl, n-C16:0)  (periplasm)

80. Phosphatidate phosphatase (periplasmic, n-C16:0), EC 3.1.3.4
   H2O + 1,2-dihexadecanoyl-sn-glycerol 3-phosphate → 1,2-Diacyl-sn-glycerol (dihexadecanoyl, n-C16:0) + Phosphate  (periplasm)

81. Phospholipase A2 (phosphatidylglycerol, n-C16:0) (periplasm)
   H2O + Phosphatidylglycerol (dihexadecanoyl, n-C16:0) → 1-Acyl-sn-glycero-3-phosphoglycerol (n-C16:0) + H+ + Hexadecanoate (n-C16:0)  (periplasm)

82. Lysophospholipase L1 (2-acylglycerophosphoglycerol, n-C16:0) (periplasm)
   1-Acyl-sn-glycero-3-phosphoglycerol (n-C16:0) + H2O → Glycerophosphoglycerol + H+ + Hexadecanoate (n-C16:0)  (periplasm)

83. Cardiolipin synthase (periplasmic, n-C16:1)
   2 Phosphatidylglycerol (dihexadec-9-enoyl, n-C16:1) ⇌ Cardiolipin (tetrahexadec-9-enoyl, n-C16:1) + Glycerol  (periplasm)

84. Cardiolipin hydrolase (periplasm, n-C16:1)
   Cardiolipin (tetrahexadec-9-enoyl, n-C16:1) + H2O → H+ + 1,2-dihexadec-9-enoyl-sn-glycerol 3-phosphate + Phosphatidylglycerol (dihexadec-9-enoyl, n-C16:1)  (periplasm)

85. Phosphatidate phosphatase (periplasmic, n-C16:1)
   H2O + 1,2-dihexadec-9-enoyl-sn-glycerol 3-phosphate → 1,2-Diacyl-sn-glycerol (dihexadec-9-enoyl, n-C16:1) + Phosphate  (periplasm)

86. Phospholipase A1 (phosphatidate, n-C16:1) (periplasm)
   H2O + 1,2-dihexadec-9-enoyl-sn-glycerol 3-phosphate → 2-hexadec-9-enoyl-sn-glycerol 3-phosphate + Hexadecenoate (n-C16:1)  (periplasm)

87. Cardiolipin synthase (periplasmic, n-C18:1)
   2 Phosphatidylglycerol (dioctadec-11-enoyl, n-C18:1) ⇌ Cardiolipin (tetraoctadec-11-enoyl, n-C18:1) + Glycerol  (periplasm)

88. Cardiolipin hydrolase (periplasm, n-C18:1)
   Cardiolipin (tetraoctadec-11-enoyl, n-C18:1) + H2O → H+ + 1,2-dioctadec-11-enoyl-sn-glycerol 3-phosphate + Phosphatidylglycerol (dioctadec-11-enoyl, n-C18:1)  (periplasm)

89. Phospholipase A1 (phosphatidate, n-C18:1) (periplasm)
   H2O + 1,2-dioctadec-11-enoyl-sn-glycerol 3-phosphate → 2-octadec-11-enoyl-sn-glycerol 3-phosphate + Octadecenoate (n-C18:1)  (periplasm)

90. Phosphatidylglycerol phosphate phosphatase (periplasm, n-C14:0)
   H2O + Phosphatidylglycerophosphate (ditetradecanoyl, n-C14:0) → Phosphatidylglycerol (ditetradecanoyl, n-C14:0) + Phosphate  (periplasm)

91. Phosphatidylglycerol phosphate phosphatase (periplasm, n-C16:0), EC 3.1.3.27
   H2O + Phosphatidylglycerophosphate (dihexadecanoyl, n-C16:0) → Phosphatidylglycerol (dihexadecanoyl, n-C16:0) + Phosphate  (periplasm)

92. Phosphatidylglycerol phosphate phosphatase (periplasm, n-C16:1), EC 3.1.3.27
   H2O + Phosphatidylglycerophosphate (dihexadec-9-enoyl, n-C16:1) → Phosphatidylglycerol (dihexadec-9-enoyl, n-C16:1) + Phosphate  (periplasm)

93. Phospholipase A1 (phosphatidate, n-C18:0) (periplasm), EC 3.1.1.32
   H2O + 1,2-dioctadecanoyl-sn-glycerol 3-phosphate → 2-octadecanoyl-sn-glycerol 3-phosphate + Octadecanoate (n-C18:0)  (periplasm)

94. Phospholipase A1 (phosphatidylethanolamine, n-C12:0) (periplasm)
   H2O + Phosphatidylethanolamine (didodecanoyl, n-C12:0) → 2-Acyl-sn-glycero-3-phosphoethanolamine (n-C12:0) + Dodecanoate (n-C12:0) + H+  (periplasm)

95. Phospholipase A1 (phosphatidylethanolamine, n-C14:0) (periplasm)
   H2O + Phosphatidylethanolamine (ditetradecanoyl, n-C14:0) → 2-Acyl-sn-glycero-3-phosphoethanolamine (n-C14:0) + H+ + Tetradecanoate (n-C14:0)  (periplasm)

96. Phospholipase A1 (phosphatidylethanolamine, n-C14:1) (periplasm)
   H2O + Phosphatidylethanolamine (ditetradec-7-enoyl, n-C14:1) → 2-Acyl-sn-glycero-3-phosphoethanolamine (n-C14:1) + H+ + Tetradecenoate (n-C14:1)  (periplasm)

97. Phospholipase A1 (phosphatidylethanolamine, n-C16:0) (periplasm), EC 3.1.1.32
   H2O + Phosphatidylethanolamine (dihexadecanoyl, n-C16:0) → 2-Acyl-sn-glycero-3-phosphoethanolamine (n-C16:0) + H+ + Hexadecanoate (n-C16:0)  (periplasm)

98. Phospholipase A1 (phosphatidylethanolamine, n-C16:1) (periplasm)
   H2O + Phosphatidylethanolamine (dihexadec-9enoyl, n-C16:1) → 2-Acyl-sn-glycero-3-phosphoethanolamine (n-C16:1) + H+ + Hexadecenoate (n-C16:1)  (periplasm)

99. Phospholipase A1 (phosphatidylethanolamine, n-C18:0) (periplasm), EC 3.1.1.32
   H2O + Phosphatidylethanolamine (dioctadecanoyl, n-C18:0) → 2-Acyl-sn-glycero-3-phosphoethanolamine (n-C18:0) + H+ + Octadecanoate (n-C18:0)  (periplasm)

100. Phospholipase A1 (phosphatidylethanolamine, n-C18:1) (periplasm)
   H2O + Phosphatidylethanolamine (dioctadec-11-enoyl, n-C18:1) → 2-Acyl-sn-glycero-3-phosphoethanolamine (n-C18:1) + H+ + Octadecenoate (n-C18:1)  (periplasm)

101. Sulfite reductase
   5 H+ + 3 NADH + Sulfite → 3 H2O + Hydrogen sulfide + 3 NAD+  (cytosol)

Genes: WP_051346935.1, WP_041954058.1, plsY, EL196_RS08005, WP_041953865.1, WP_041953221.1, WP_041953856.1, WP_041953247.1, WP_041953808.1, WP_041954340.1, pgsA

Subsystem: Glycerophospholipid metabolism